AGORA2 Leptotrichia goodfellowii DSM 19756, a genome-scale metabolic model of Leptotrichia goodfellowii DSM 19756: subsystems with one or two reactions
Reactions are grouped by the subsystem they have in other AGORA2 strains.

1. Acetyl Coenzyme A Acp Transacylase, EC 2.3.1.38
   acyl carrier protein + Acetyl-CoA <-> Acetyl-ACP + CoA  (cytoplasm)
   Genes: LEPGO_RS0106745 and LEPGO_RS0106725
Subsystem: Fatty acid oxidation

1. Alanyl Aminopeptidase (Cys-Gly), EC 3.4.11.1, 3.4.11.2, 3.4.11.23, 3.4.13.-, 3.4.13.18
   L-cysteinylglycine + H2O -> L-cysteine + Glycine  (cytoplasm)
   Genes: LEPGO_RS0110165 or LEPGO_RS0108200 or LEPGO_RS0108005 or LEPGO_RS0106445
2. Gamma-glutamyltransferase, EC 2.3.2.2
   L-cysteinylglycine + L-glutamate -> Reduced glutathione + H2O  (cytoplasm)
Subsystem: Glutathione metabolism

1. L-ascorbate 6-phosphate lactonase, EC 3.1.1.-
   L-ascorbate-6-phosphate + H2O -> 3-keto-L-gulonate-6-phosphate + H+  (cytoplasm)
   Genes: LEPGO_RS0103155
Subsystem: Ascorbate and aldarate metabolism

1. biotin-carboxyl-carrier-protein:carbon-dioxide ligase (ADP-forming)
   Holocarboxylase (biotin covalent bound to Lys residue of apoC) + ATP + Bicarbonate -> ADP + Carboxybiotin-carboxyl-carrier protein + H+ + phosphate  (cytoplasm)
   Genes: LEPGO_RS0110315 and unknown genes and LEPGO_RS0101025
Subsystem: Biotin metabolism

1. 6, 7-Dihydropteridine Reductase, EC 1.5.1.34
   6,7-dihydrobiopterin + H+ + NADH -> NAD+ + 5,6,7,8-tetrahydrobiopterin  (cytoplasm)
   Genes: LEPGO_RS0100590
2. NADPH:6, 7-Dihydropteridine Oxidoreductase Ec:1.5.1.34
   6,7-dihydrobiopterin + H+ + NADPH -> NADP+ + 5,6,7,8-tetrahydrobiopterin  (cytoplasm)
   Genes: LEPGO_RS0100590
Subsystem: Tetrahydrobiopterin metabolism

1. Glucose-1-Phosphate Thymidylyltransferase, EC 2.7.7.24
   dTTP + D-Glucose 1-phosphate + H+ -> dTDP-glucose(2-) + Diphosphate  (cytoplasm)
   Genes: LEPGO_RS0111360
2. DTDPglucose 4, 6-Dehydratase, EC 4.2.1.46
   dTDP-glucose(2-) -> dTDP-4-dehydro-6-deoxy-alpha-D-glucose(2-) + H2O  (cytoplasm)
   Genes: LEPGO_RS0111265
Subsystem: Nucleotide sugar metabolism

1. glutamyl-tRNA reductase, EC 1.2.1.70
   L-Glutamyl-tRNA(Glu) + H+ + NADPH -> L-Glutamate 1-semialdehyde + NADP+ + tRNA (Glu)  (cytoplasm)
   Genes: LEPGO_RS0110695
2. Glutamyl-tRNA synthetase, EC 6.1.1.17
   ATP + L-glutamate + tRNA (Glu) -> AMP + L-Glutamyl-tRNA(Glu) + Diphosphate  (cytoplasm)
   Genes: LEPGO_RS0107530
Subsystem: tRNA Charging

1. isochorismatase, EC 3.3.2.1
   H2O + Isochorismate -> 2,3-Dihydro-2,3-dihydroxybenzoate + Pyruvate  (cytoplasm)
   Genes: LEPGO_RS0104945
Subsystem: Biosynthesis of siderophore group nonribosomal peptides

1. Oxaloacetate Decarboxylase, EC 1.1.1.38, 1.1.1.40, 4.1.1.-, 4.1.1.3
   H+ + Oxaloacetate -> CO2 + Pyruvate  (cytoplasm)
   Genes: LEPGO_RS0100355 or LEPGO_RS0100370
Subsystem: Unassigned

1. Inorganic Diphosphatase, EC 3.6.1.1
   H2O + Diphosphate -> H+ + 2 phosphate  (cytoplasm)
   Genes: LEPGO_RS0107015 or LEPGO_RS0108920 or LEPGO_RS0110980
Subsystem: Oxidative phosphorylation

1. raffinose hydrolyzing enzyme, EC 3.2.1.26
   H2O + Raffinose -> D-Fructose + Melibiose  (cytoplasm)
   Genes: LEPGO_RS0106465
Subsystem: Plant polysaccharide degradation

1. RE1944, EC 2.3.1.65
   ATP + Lipoate <-> lipoyl-AMP(1-) + Diphosphate  (cytoplasm)
   Genes: LEPGO_RS0108810
Subsystem: Lipoate metabolism

1. Selenophosphate Synthase, EC 2.7.9.3
   ATP + H2O + Selenide -> AMP + phosphate + Selenophosphate  (cytoplasm)
   Genes: LEPGO_RS0104350
Subsystem: Selenoamino acid metabolism

1. Superoxide Dismutase, EC 1.15.1.1
   2 H+ + 2 superoxide -> Hydrogen peroxide + O2  (cytoplasm)
   Genes: LEPGO_RS0107545
2. hydrogen peroxide reductase (thioredoxin), EC 1.11.1.7
   Hydrogen peroxide + Reduced thioredoxin -> 2 H2O + Oxidized thioredoxin  (cytoplasm)
   Genes: LEPGO_RS0104970 or LEPGO_RS0104115 or LEPGO_RS0110275
Subsystem: ROS detoxification

1. thiazole phosphate synthesis
   ATP + L-cysteine + 1-deoxy-D-xylulose 5-phosphate + L-tyrosine -> 4-Hydroxy-benzyl alcohol + 4-Methyl-5-(2-phosphoethyl)-thiazole + L-alanine + AMP + CO2 + H2O + H+ + Diphosphate  (cytoplasm)
   Genes: unknown genes and (LEPGO_RS0110345 or LEPGO_RS0104210) and unknown genes
2. Thiamin Pyrophosphokinase (Ec 2.7.6.2)
   ATP + Thiamin -> AMP + H+ + Thiamine diphosphate  (cytoplasm)
   Genes: LEPGO_RS0100390
Subsystem: Thiamine metabolism

1. Peptide-methionine thioredoxin-disulfide S-oxidoreductase
   H2O + Peptide-L-methionine + Oxidized thioredoxin <-> Peptide-L-methionine (R)-S-oxide + Reduced thioredoxin  (cytoplasm)
   Genes: LEPGO_RS0110195
Subsystem: Others

1. Thioredoxin reductase (EC 1.8.1.9)
   H+ + NADPH + Oxidized thioredoxin <-> NADP+ + Reduced thioredoxin  (cytoplasm)
   Genes: LEPGO_RS0104100 or LEPGO_RS0104055
Subsystem: Sulfur metabolism

1. Tyrosine Transaminase, EC 2.6.1.1, 2.6.1.5, 2.6.1.57, 2.6.1.9
   2-Oxoglutarate + L-tyrosine <-> 3-(4-hydroxyphenyl)pyruvate + L-glutamate  (cytoplasm)
   Genes: LEPGO_RS0109850 or LEPGO_RS0106370 or LEPGO_RS0106595
Subsystem: Tyrosine metabolism